Novobiocin biosynthesis - Streptococcus gallolyticus subsp. gallolyticus ATCC 43143
KEGG pathway sgt00401
Organism: Streptococcus gallolyticus subsp. gallolyticus ATCC 43143 (Prokaryotes > Bacteria > Bacilli > Streptococcus)
The steps and any description are KEGG's general ones. This genome's genes are matched to them by orthology.
Class: Metabolism > Biosynthesis of other secondary metabolites

## Reactions
* L-Tyrosine <=> 3-(4-Hydroxyphenyl)pyruvate. L-Tyrosine + 2-Oxoglutarate <=> 3-(4-Hydroxyphenyl)pyruvate + L-Glutamate (R00734, EC 2.6.1.9). Catalysed by histidinol-phosphate aminotransferase: hisC1 (SGGB_0833), hisC2 (SGGB_1469).
* Prephenate => 3-(4-Hydroxyphenyl)pyruvate. Prephenate + NAD+ <=> 3-(4-Hydroxyphenyl)pyruvate + CO2 + NADH + H+ (R01728, EC 1.3.1.12). Catalysed by prephenate dehydrogenase: tyrA (SGGB_1347).
